A KEGG organism pathway
Organism: Francisella tularensis subsp. holarctica FTNF002-00 (Prokaryotes > Bacteria > other Gammaproteobacteria > Francisella)
The steps and any description are KEGG's general ones. This genome's genes are matched to them by orthology.

Genes:
- FTA_2017: D-alanine--D-alanine ligase [K01921; EC 6.3.2.4]
- alr (FTA_1414): alanine racemase [K01775; EC 5.1.1.1]
- FTA_0518: UDP-N--acetylmuramoylalanyl-D-glutamyl-2,6-diaminopimelate-D-alanyl-D-alanyl ligase [K01929; EC 6.3.2.10]
- mraY (FTA_1703): phospho-N-acetylmuramoyl-pentapeptide-transferase [K01000; EC 2.7.8.13]
- murG (FTA_1498): undecaprenyldiphospho(UDP)-muramoylpentapeptide beta-N-acetylglucosaminyltransferase [K02563; EC 2.4.1.227]
- FTA_1058: D-alanyl-D-alanine carboxypeptidase [K07260; EC 3.4.17.14]

The pathway described above: Vancomycin resistance - Francisella tularensis subsp. holarctica FTNF002-00
KEGG pathway fta01502
Class: Human Diseases > Drug resistance: antimicrobial

Vancomycin (VCM) is a glycopeptide antibiotic agent that inhibits the synthesis of peptidolgycan in the production of bacterial cell walls. It is active in most Gram-positive bacteria and acts by binding to the D-Ala-D-Ala C-terminus of pentapeptide, thus blocking the addition of subunits to the peptidoglycan backbone. The resistance to VCM was first described among enterococci in the late 1980s in Europe. Subsequently, vancomycin-resistant enteococci (VRE) have been observed in many countries. The genes encoding resistance are carried on plasmids that can tranfer themselves from cell to cell and on tranponsons that can jump from plamids to the chromosome. Up to now, at least six resistance operon types are characterized, namely VanA, VanB, VanC, VanD, VanE and VanG. The VanA and VanB operons are detected on plasmids or in the chromosome, whereas the rest are found in the chromosome. In addition, Streptomyces, which is non-pathogenic, non-glycopeptide-producing actinomycete, also shows high-level resistance to VCM. In Streptomyces, novel genes (vanK and vanJ) are characterized with no counterparts found in the resistance clusters of pathogenic bacteria. The expression of vancomycin resistance pathway is induced by the VanS-VanR two component system, and D-Ala-D-Lac or D-Ala-D-Ser dipsipeptides are formed in place of D-Ala-D-Ala dipeptide. Thus, VCM cannot bind to pentadepsipeptide[D-Lac] or pentadepsipeptide[D-Ser]. The D-Ala-D-Lac variation shows high levels of resistance to VCM, especially in VanA type, wheras the D-Ala-D-Ser variation shows low levels of resistance. The modified pepidoglycan can interact with cross-linking enzymes (PBPs), thus cell wall is successfully formed.
